R_intestinalis_L182 (cumbof/muODE): adenine and adenosine salvage I
Organism: an organism or community that the file does not name
12 reactions and 2 genes.

- Phosphate + Adenosine <-> Ribose 1-phosphate + Adenine in the cytosol. Adenosine:phosphate alpha-D-ribosyltransferase (EC 2.4.2.1), encoded by LR027880_1_1562. KEGG R01561; MetaNetX MNXR103343.
- Phosphate + Deoxyadenosine <-> Adenine + deoxyribose-1-phosphate in the cytosol. Deoxyadenosine:orthophosphate ribosyltransferase (EC 2.4.2.1), encoded by LR027880_1_1562. KEGG R02557; MetaNetX MNXR103344.
- Phosphate + Deoxyguanosine <-> Guanine + deoxyribose-1-phosphate in the cytosol. Deoxyguanosine:orthophosphate ribosyltransferase (EC 2.4.2.2, 2.4.2.4), encoded by LR027880_1_1562 or LR027880_1_1924. KEGG R01969; MetaNetX MNXR103346.
- PRPP + Guanine -> PPi + H+ + GMP in the cytosol. GMP:diphosphate 5-phospho-alpha-D-ribosyltransferase (EC 2.4.2.22), no gene assigned. KEGG R01229; MetaNetX MNXR100409.
- Phosphate + Guanosine <-> Ribose 1-phosphate + Guanine in the cytosol. guanosine:phosphate alpha-D-ribosyltransferase (EC 2.4.2.1), encoded by LR027880_1_1562. KEGG R02147; MetaNetX MNXR103345.
- Phosphate + Inosine <-> Ribose 1-phosphate + HYXN in the cytosol. inosine:phosphate alpha-D-ribosyltransferase (EC 2.4.2.1), encoded by LR027880_1_1562. KEGG R01863; MetaNetX MNXR103347.
- Phosphate + Deoxyinosine <-> HYXN + deoxyribose-1-phosphate in the cytosol. Deoxyinosine:orthophosphate ribosyltransferase (EC 2.4.2.2, 2.4.2.4), encoded by LR027880_1_1562 or LR027880_1_1924. KEGG R02748; MetaNetX MNXR103348.
- Phosphate + Deoxyuridine <-> Uracil + deoxyribose-1-phosphate in the cytosol. deoxyuridine:orthophosphate 2-deoxy-D-ribosyltransferase (EC 2.4.2.2, 2.4.2.4), encoded by LR027880_1_1562 or LR027880_1_1924. KEGG R02484; MetaNetX MNXR97818.
- Phosphate + Nebularine <-> Ribose 1-phosphate + Purine in the cytosol. purine-nucleoside:phosphate ribosyltransferase (EC 2.4.2.1), encoded by LR027880_1_1562. KEGG R08368; MetaNetX MNXR103350.
- Phosphate + N-Ribosylnicotinamide -> H+ + Ribose 1-phosphate + Nicotinamide in the cytosol. N-Ribosylnicotinamide:orthophosphate ribosyltransferase (EC 2.4.2.1), encoded by LR027880_1_1562. KEGG R02294; MetaNetX MNXR103048.
- Phosphate + Nicotinate D-ribonucleoside -> H+ + Ribose 1-phosphate + Niacin in the cytosol. Nicotinate D-ribonucleoside:orthophosphate ribosyltransferase (EC 2.4.2.1), encoded by LR027880_1_1562. KEGG R02295; MetaNetX MNXR102011.
- Phosphate + Xanthosine -> Ribose 1-phosphate + XAN in the cytosol. Xanthosine:orthophosphate ribosyltransferase (EC 2.4.2.1), encoded by LR027880_1_1562. KEGG R02297; MetaNetX MNXR103349.